A KEGG organism pathway
Organism: Stutzerimonas frequens (Prokaryotes > Bacteria > other Gammaproteobacteria > Stutzerimonas)
Derived from the reference map by orthology, which does not show that the pathway is active here.
Only part of this genome's gene assignments is listed here. (part 1 of 2)

Reaction sequence 1:
(1) Benzoate <=> (1R,6S)-1,6-Dihydroxycyclohexa-2,4-diene-1-carboxylate. Benzoate + NADH + H+ + Oxygen <=> (1R,6S)-1,6-Dihydroxycyclohexa-2,4-diene-1-carboxylate + NAD+ (R05621, EC 1.14.12.10). Catalysed by benzoate/toluate 1,2-dioxygenase subunit alpha: benA (DM292_11240); benzoate/toluate 1,2-dioxygenase subunit beta: benB (DM292_11235).
(2) (1R,6S)-1,6-Dihydroxycyclohexa-2,4-diene-1-carboxylate <=> Catechol. (1R,6S)-1,6-Dihydroxycyclohexa-2,4-diene-1-carboxylate + NAD+ <=> Catechol + NADH + CO2 + H+ (R00813, EC 1.3.1.25). Catalysed by dihydroxycyclohexadiene carboxylate dehydrogenase: DM292_11225.
(3) New starting compound: Toluate <=> cis-1,2-Dihydroxy-4-methylcyclohexa-3,5-diene-1-carboxylate. Toluate + Oxygen + NADH + H+ <=> cis-1,2-Dihydroxy-4-methylcyclohexa-3,5-diene-1-carboxylate + NAD+ (R05290, EC 1.14.12.-). Catalysed by benzoate/toluate 1,2-dioxygenase subunit alpha: benA; benzoate/toluate 1,2-dioxygenase subunit beta: benB.
(4) cis-1,2-Dihydroxy-4-methylcyclohexa-3,5-diene-1-carboxylate <=> 4-Methylcatechol. cis-1,2-Dihydroxy-4-methylcyclohexa-3,5-diene-1-carboxylate + NAD+ <=> 4-Methylcatechol + CO2 + NADH + H+ (R05292, EC 1.3.1.67). Catalysed by dihydroxycyclohexadiene carboxylate dehydrogenase: DM292_11225.
(5) New starting compound: o-Toluate <=> 1,2-Dihydroxy-6-methylcyclohexa-3,5-dienecarboxylate. o-Toluate + Oxygen + NADH + H+ <=> 1,2-Dihydroxy-6-methylcyclohexa-3,5-dienecarboxylate + NAD+ (R05428, EC 1.14.12.-). Catalysed by benzoate/toluate 1,2-dioxygenase subunit alpha: benA; benzoate/toluate 1,2-dioxygenase subunit beta: benB.
(6) 1,2-Dihydroxy-6-methylcyclohexa-3,5-dienecarboxylate <=> 2,3-Dihydroxytoluene. 1,2-Dihydroxy-6-methylcyclohexa-3,5-dienecarboxylate + NAD+ <=> 2,3-Dihydroxytoluene + NADH + CO2 + H+ (R05314, EC 1.3.1.68). Catalysed by dihydroxycyclohexadiene carboxylate dehydrogenase: DM292_11225.
(7) New starting compound: m-Methylbenzoate <=> 1,6-Dihydroxy-5-methylcyclohexa-2,4-dienecarboxylate. m-Methylbenzoate + NADH + Oxygen + H+ <=> 1,6-Dihydroxy-5-methylcyclohexa-2,4-dienecarboxylate + NAD+ (R05665, EC 1.14.12.-). Catalysed by benzoate/toluate 1,2-dioxygenase subunit alpha: benA; benzoate/toluate 1,2-dioxygenase subunit beta: benB.
(8) 1,6-Dihydroxy-5-methylcyclohexa-2,4-dienecarboxylate <=> 2,3-Dihydroxytoluene. 1,6-Dihydroxy-5-methylcyclohexa-2,4-dienecarboxylate + NAD+ <=> 2,3-Dihydroxytoluene + CO2 + NADH + H+ (R05309, EC 1.3.1.-). Catalysed by dihydroxycyclohexadiene carboxylate dehydrogenase: DM292_11225.

Reaction sequence 2:
(1) Oxaloacetate + Propanoyl-CoA <=> 2-Methylcitrate. 2-Methylcitrate + CoA <=> Propanoyl-CoA + Oxaloacetate + H2O (R00931, EC 2.3.3.5). Catalysed by 2-methylcitrate synthase: DM292_09260.
(2) 2-Methylcitrate <=> 2-Methyl-trans-aconitate. 2-Methylcitrate <=> 2-Methyl-trans-aconitate + H2O (R11263, EC 4.2.1.117). Catalysed by 2-methylcitrate dehydratase (2-methyl-trans-aconitate forming): DM292_09255.
(3) 2-Methyl-trans-aconitate <=> (Z)-But-2-ene-1,2,3-tricarboxylate (R11264, EC 5.3.3.-). Catalysed by 2-methylaconitate isomerase: prpF (DM292_09250).
(4) (Z)-But-2-ene-1,2,3-tricarboxylate <=> (2S,3R)-3-Hydroxybutane-1,2,3-tricarboxylate. (2S,3R)-3-Hydroxybutane-1,2,3-tricarboxylate <=> (Z)-But-2-ene-1,2,3-tricarboxylate + H2O (R04425, EC 4.2.1.99). Catalysed by aconitate hydratase 2 / 2-methylisocitrate dehydratase: acnB (DM292_09200); aconitate hydratase A / 2-methylisocitrate dehydratase: acnA (DM292_10240).
(5) (2S,3R)-3-Hydroxybutane-1,2,3-tricarboxylate <=> Succinate. (2S,3R)-3-Hydroxybutane-1,2,3-tricarboxylate <=> Pyruvate + Succinate (R00409, EC 4.1.3.30). Catalysed by isocitrate/methylisocitrate lyase: DM292_07825; methylisocitrate lyase: DM292_09265.
(6) Succinate <=> Fumarate. Quinone + Succinate <=> Hydroquinone + Fumarate (R02164, EC 1.3.5.1). Catalysed by succinate dehydrogenase flavoprotein subunit: DM292_10115; succinate dehydrogenase iron-sulfur subunit: sdhB (DM292_10110); succinate dehydrogenase cytochrome b subunit: sdhC (DM292_10125); succinate dehydrogenase membrane anchor subunit: sdhD (DM292_10120).
(7) Fumarate <=> (S)-Malate. (S)-Malate <=> Fumarate + H2O (R01082, EC 4.2.1.2). Catalysed by fumarate hydratase, class I: DM292_13540; fumarate hydratase, class II: DM292_11160.
(8) (S)-Malate <=> Oxaloacetate. (S)-Malate + Quinone <=> Oxaloacetate + Hydroquinone (R00361, EC 1.1.5.4). Catalysed by malate dehydrogenase (quinone): mqo (DM292_13760).

Reaction sequence 3:
(1) L-Aspartate <=> 4-Phospho-L-aspartate. ATP + L-Aspartate <=> ADP + 4-Phospho-L-aspartate (R00480, EC 2.7.2.4). Catalysed by aspartate kinase: DM292_12595, DM292_17920.
(2) 4-Phospho-L-aspartate <=> L-Aspartate 4-semialdehyde. L-Aspartate 4-semialdehyde + Orthophosphate + NADP+ <=> 4-Phospho-L-aspartate + NADPH + H+ (R02291, EC 1.2.1.11). Catalysed by aspartate-semialdehyde dehydrogenase: asd (DM292_10685).
(3) L-Aspartate 4-semialdehyde <=> L-2,4-Diaminobutanoate. L-Glutamate + L-Aspartate 4-semialdehyde <=> 2-Oxoglutarate + L-2,4-Diaminobutanoate (R06977, EC 2.6.1.76). Catalysed by diaminobutyrate-2-oxoglutarate transaminase: ectB (DM292_17905).
(4) L-2,4-Diaminobutanoate <=> N(gamma)-Acetyldiaminobutyrate. L-2,4-Diaminobutanoate + Acetyl-CoA <=> N(gamma)-Acetyldiaminobutyrate + CoA (R06978, EC 2.3.1.178). Catalysed by L-2,4-diaminobutyric acid acetyltransferase: ectA (DM292_17900).
(5) N(gamma)-Acetyldiaminobutyrate <=> Ectoine. N(gamma)-Acetyldiaminobutyrate <=> H2O + Ectoine (R06979, EC 4.2.1.108). Catalysed by L-ectoine synthase: DM292_17910.

Reaction sequence 4:
(1) D-Fructose 6-phosphate + D-Glyceraldehyde 3-phosphate <=> D-Erythrose 4-phosphate + D-Xylulose 5-phosphate (R01067, EC 2.2.1.1). Catalysed by transketolase: tkt (DM292_20890).
(2) D-Erythrose 4-phosphate + D-Fructose 6-phosphate <=> Sedoheptulose 7-phosphate + D-Glyceraldehyde 3-phosphate. Sedoheptulose 7-phosphate + D-Glyceraldehyde 3-phosphate <=> D-Erythrose 4-phosphate + D-Fructose 6-phosphate (R08575, EC 2.2.1.2). Catalysed by transaldolase: tal (DM292_11275).
(3) Sedoheptulose 7-phosphate + D-Glyceraldehyde 3-phosphate <=> D-Ribose 5-phosphate + D-Xylulose 5-phosphate (R01641, EC 2.2.1.1). Catalysed by transketolase: tkt.
(4) D-Xylulose 5-phosphate <=> D-Ribulose 5-phosphate. D-Ribulose 5-phosphate <=> D-Xylulose 5-phosphate (R01529, EC 5.1.3.1). Catalysed by ribulose-phosphate 3-epimerase: DM292_15595.
(5) D-Ribulose 5-phosphate <=> D-Ribose 5-phosphate. D-Ribose 5-phosphate <=> D-Ribulose 5-phosphate (R01056, EC 5.3.1.6). Catalysed by ribose 5-phosphate isomerase A: DM292_16670.

Reaction sequence 5:
(1) Nitrate <=> Nitrite. Nitrite + Acceptor + H2O <=> Nitrate + Reduced acceptor (R00798, EC 1.7.99.-). Catalysed by nitrate reductase / nitrite oxidoreductase, alpha subunit: DM292_14780; nitrate reductase / nitrite oxidoreductase, beta subunit: narH (DM292_14775); nitrate reductase gamma subunit: narI (DM292_14765); nitrate reductase (cytochrome): DM292_12855; nitrate reductase (cytochrome), electron transfer subunit: DM292_12860.
  Alternative to step 1: Nitrate => Nitrite. 2 Ferrocytochrome + Nitrate <=> 2 Ferricytochrome + Nitrite + H2O (R03071, EC 1.9.6.1). Catalysed by nitrate reductase (cytochrome): DM292_12855.
(2) Nitrite <=> Nitric oxide. Nitric oxide + H2O + Ferricytochrome c <=> Nitrite + Ferrocytochrome c + H+ (R00783, EC 1.7.2.1). Catalysed by nitrite reductase (NO-forming) / hydroxylamine reductase: DM292_01525. Alternatively: Nitric oxide + H2O + Oxidized azurin <=> Nitrite + Reduced azurin + H+ (R00785, EC 1.7.2.1). Catalysed by nitrite reductase (NO-forming) / hydroxylamine reductase: DM292_01525.
(3) Nitric oxide <=> Nitrous oxide. 2 Nitric oxide + 2 Ferrocytochrome c + 2 H+ <=> Nitrous oxide + 2 Ferricytochrome c + H2O (R00294, EC 1.7.2.5). Catalysed by nitric oxide reductase subunit B: DM292_01570, DM292_09085.
(4) Nitrous oxide <=> Nitrogen. Nitrogen + 2 Ferricytochrome c + H2O <=> Nitrous oxide + 2 Ferrocytochrome c + 2 H+ (R02804, EC 1.7.2.4). Catalysed by nitrous-oxide reductase: DM292_01435.

Reaction sequence 6:
(1) beta-D-Glucose 6-phosphate <=> D-Glucono-1,5-lactone 6-phosphate. beta-D-Glucose 6-phosphate + NADP+ <=> D-Glucono-1,5-lactone 6-phosphate + NADPH + H+ (R02736, EC 1.1.1.363, 1.1.1.49). Catalysed by glucose-6-phosphate 1-dehydrogenase: zwf (DM292_01695), DM292_17895.
(2) D-Glucono-1,5-lactone 6-phosphate <=> 6-Phospho-D-gluconate. D-Glucono-1,5-lactone 6-phosphate + H2O <=> 6-Phospho-D-gluconate (R02035, EC 3.1.1.31). Catalysed by 6-phosphogluconolactonase: pgl (DM292_01700), pgl (DM292_07740); 6-phosphogluconolactonase: DM292_18145.
(3) 6-Phospho-D-gluconate <=> 2-Dehydro-3-deoxy-6-phospho-D-gluconate. 6-Phospho-D-gluconate <=> 2-Dehydro-3-deoxy-6-phospho-D-gluconate + H2O (R02036, EC 4.2.1.12). Catalysed by phosphogluconate dehydratase: DM292_01680, DM292_06620.
(4) 2-Dehydro-3-deoxy-6-phospho-D-gluconate <=> D-Glyceraldehyde 3-phosphate + Pyruvate (R05605, EC 4.1.2.14). Catalysed by 2-dehydro-3-deoxyphosphogluconate aldolase / (4S)-4-hydroxy-2-oxoglutarate aldolase: DM292_01705, DM292_07745.

Reaction sequence 7:
(1) Sulfate <=> Adenylyl sulfate. ATP + Sulfate <=> Diphosphate + Adenylyl sulfate (R00529, EC 2.7.7.4). Catalysed by bifunctional enzyme CysN/CysC: DM292_14030; sulfate adenylyltransferase subunit 2: DM292_14035.
(2) Adenylyl sulfate <=> 3'-Phosphoadenylyl sulfate. ATP + Adenylyl sulfate <=> ADP + 3'-Phosphoadenylyl sulfate (R00509, EC 2.7.1.25). Catalysed by bifunctional enzyme CysN/CysC: DM292_14030.
(3) 3'-Phosphoadenylyl sulfate <=> Sulfite. Thioredoxin + 3'-Phosphoadenylyl sulfate <=> Thioredoxin disulfide + Sulfite + Adenosine 3',5'-bisphosphate (R02021, EC 1.8.4.8). Catalysed by phosphoadenosine phosphosulfate reductase: DM292_09300.
(4) Sulfite <=> Hydrogen sulfide. Hydrogen sulfide + 3 NADP+ + 3 H2O <=> Sulfite + 3 NADPH + 3 H+ (R00858, EC 1.8.1.2). Catalysed by sulfite reductase (NADPH) flavoprotein alpha-component: DM292_14295; sulfite reductase (NADPH) hemoprotein beta-component: DM292_08195.

Reaction sequence 8:
(1) Catechol <=> cis,cis-Muconate. Catechol + Oxygen <=> cis,cis-Muconate (R00817, EC 1.13.11.1). Catalysed by catechol 1,2-dioxygenase: catA (DM292_11205).
(2) cis,cis-Muconate <=> (S)-5-Oxo-2,5-dihydrofuran-2-acetate (R06989, EC 5.5.1.1). Catalysed by muconate cycloisomerase: DM292_11215.
(3) (S)-5-Oxo-2,5-dihydrofuran-2-acetate <=> 2-Oxo-2,3-dihydrofuran-5-acetate (R06990, EC 5.3.3.4). Catalysed by muconolactone D-isomerase: catC (DM292_11210).
(4) 2-Oxo-2,3-dihydrofuran-5-acetate <=> 3-Oxoadipate. 2-Oxo-2,3-dihydrofuran-5-acetate + H2O <=> 3-Oxoadipate (R02991, EC 3.1.1.24). Catalysed by 3-oxoadipate enol-lactonase: pcaD (DM292_13010).

Reaction sequence 9:
(1) Nitrate => Nitrite. Reaction R00798 (DM292_14780, narH, narI, DM292_12855, DM292_12860), as in step 1 of reaction sequence 5. Alternatively: Nitrate + Hydroquinone <=> Nitrite + Quinone + H2O (R09497, EC 1.7.5.1). Catalysed by nitrate reductase / nitrite oxidoreductase, alpha subunit: DM292_14780; nitrate reductase / nitrite oxidoreductase, beta subunit: narH; nitrate reductase gamma subunit: narI. Alternatively: Reaction R03071 (DM292_12855), as in the alternative to step 1 of reaction sequence 5.
(2) Nitrite <=> Ammonia. Ammonia + 3 NAD+ + 2 H2O <=> Nitrite + 3 NADH + 3 H+ (R00787, EC 1.7.1.15, 1.7.1.4). Catalysed by nitrite reductase (NADH) large subunit: DM292_09675; nitrite reductase (NADH) small subunit: nirD (DM292_09680); nitrite reductase [NAD(P)H] small subunit: nirD (DM292_06790).

Reaction sequence 10:
(1) Acetyl-CoA <=> Acetyl phosphate. Acetyl-CoA + Orthophosphate <=> CoA + Acetyl phosphate (R00230, EC 2.3.1.8). Catalysed by phosphate acetyltransferase: DM292_13645.
(2) Acetyl phosphate <=> Acetate. ATP + Acetate <=> ADP + Acetyl phosphate (R00315, EC 2.7.2.1). Catalysed by acetate kinase: DM292_13640.

Reaction sequence 11 (genes listed for only part of it):
(1) CO2 + D-Ribulose 1,5-bisphosphate <=> 3-Phospho-D-glycerate. Reaction R00024.
(2) 3-Phospho-D-glycerate <=> 3-Phospho-D-glyceroyl phosphate. ATP + 3-Phospho-D-glycerate <=> ADP + 3-Phospho-D-glyceroyl phosphate (R01512, EC 2.7.2.3). Catalysed by phosphoglycerate kinase: pgk (DM292_20900).
(3) 3-Phospho-D-glyceroyl phosphate <=> D-Glyceraldehyde 3-phosphate. D-Glyceraldehyde 3-phosphate + Orthophosphate + NAD+ <=> 3-Phospho-D-glyceroyl phosphate + NADH + H+ (R01061, EC 1.2.1.12). Catalysed by glyceraldehyde 3-phosphate dehydrogenase (phosphorylating): DM292_05470, gap (DM292_16250).
(4) D-Glyceraldehyde 3-phosphate <=> Glycerone phosphate (R01015, EC 5.3.1.1). Catalysed by triosephosphate isomerase (TIM): DM292_02045.
(5) D-Glyceraldehyde 3-phosphate + Glycerone phosphate <=> D-Fructose 1,6-bisphosphate. D-Fructose 1,6-bisphosphate <=> Glycerone phosphate + D-Glyceraldehyde 3-phosphate (R01068, EC 4.1.2.13). Catalysed by fructose-bisphosphate aldolase, class II: fba (DM292_20915).
(6) D-Fructose 1,6-bisphosphate <=> D-Fructose 6-phosphate. D-Fructose 1,6-bisphosphate + H2O <=> D-Fructose 6-phosphate + Orthophosphate (R00762, EC 3.1.3.11). Catalysed by fructose-1,6-bisphosphatase I: DM292_17130.
(7) D-Fructose 6-phosphate + D-Glyceraldehyde 3-phosphate <=> D-Erythrose 4-phosphate + D-Xylulose 5-phosphate. Reaction R01067 (tkt), as in step 1 of reaction sequence 4.
(8) D-Erythrose 4-phosphate + Glycerone phosphate <=> Sedoheptulose 1,7-bisphosphate. Sedoheptulose 1,7-bisphosphate <=> Glycerone phosphate + D-Erythrose 4-phosphate (R01829, EC 4.1.2.13). Catalysed by fructose-bisphosphate aldolase, class II: fba.
(9) From the product of step 7: D-Erythrose 4-phosphate + D-Fructose 6-phosphate <=> Sedoheptulose 7-phosphate + D-Glyceraldehyde 3-phosphate. Reaction R08575 (tal), as in step 2 of reaction sequence 4.
(10) From the product of step 8: Sedoheptulose 1,7-bisphosphate <=> Sedoheptulose 7-phosphate. Reaction R01845.
(11) Sedoheptulose 7-phosphate + D-Glyceraldehyde 3-phosphate <=> D-Ribose 5-phosphate + D-Xylulose 5-phosphate. Reaction R01641 (tkt), as in step 3 of reaction sequence 4.
(12) D-Ribose 5-phosphate <=> D-Ribulose 5-phosphate. Reaction R01056 (DM292_16670), as in step 5 of reaction sequence 4.
(13) From the product of step 11: D-Xylulose 5-phosphate <=> D-Ribulose 5-phosphate. Reaction R01529 (DM292_15595), as in step 4 of reaction sequence 4.
(14) D-Ribulose 5-phosphate <=> D-Ribulose 1,5-bisphosphate. Reaction R01523.

Reaction sequence 12 (genes listed for only part of it):
(1) beta-D-Glucose 6-phosphate <=> D-Glucono-1,5-lactone 6-phosphate. Reaction R02736 (zwf, DM292_17895), as in step 1 of reaction sequence 6. Alternatively: beta-D-Glucose 6-phosphate + NAD+ <=> D-Glucono-1,5-lactone 6-phosphate + NADH + H+ (R10907, EC 1.1.1.363). Catalysed by glucose-6-phosphate 1-dehydrogenase: zwf, DM292_17895.
(2) D-Glucono-1,5-lactone 6-phosphate <=> 6-Phospho-D-gluconate. Reaction R02035 (pgl, DM292_18145), as in step 2 of reaction sequence 6.
(3) 6-Phospho-D-gluconate <=> D-Ribulose 5-phosphate. Reaction R01528 or R10221.
(4) D-Ribulose 5-phosphate <=> D-Xylulose 5-phosphate. Reaction R01529 (DM292_15595), as in step 4 of reaction sequence 4.
(5) From the product of step 3: D-Ribulose 5-phosphate <=> D-Ribose 5-phosphate. Reaction R01056 (DM292_16670), as in step 5 of reaction sequence 4.
(6) D-Ribose 5-phosphate + D-Xylulose 5-phosphate <=> Sedoheptulose 7-phosphate + D-Glyceraldehyde 3-phosphate. Reaction R01641 (tkt), as in step 3 of reaction sequence 4.
(7) Sedoheptulose 7-phosphate + D-Glyceraldehyde 3-phosphate <=> D-Erythrose 4-phosphate + D-Fructose 6-phosphate. Reaction R08575 (tal), as in step 2 of reaction sequence 4.
(8) D-Erythrose 4-phosphate + D-Xylulose 5-phosphate <=> D-Fructose 6-phosphate + D-Glyceraldehyde 3-phosphate. Reaction R01067 (tkt), as in step 1 of reaction sequence 4.
(9) D-Fructose 6-phosphate <=> alpha-D-Glucose 6-phosphate. alpha-D-Glucose 6-phosphate <=> D-Fructose 6-phosphate (R13199, EC 5.3.1.9). Catalysed by glucose-6-phosphate isomerase: DM292_02125.
(10) alpha-D-Glucose 6-phosphate <=> beta-D-Glucose 6-phosphate (R02739, EC 5.1.3.15, 5.3.1.9). Catalysed by glucose-6-phosphate 1-epimerase: DM292_19925; glucose-6-phosphate isomerase: DM292_02125.

Reaction sequence 13 (genes listed for only part of it):
(1) Acetyl-CoA <=> Pyruvate. Reaction R01196 or R10866.
(2) Pyruvate <=> Phosphoenolpyruvate. ATP + Pyruvate + H2O <=> AMP + Phosphoenolpyruvate + Orthophosphate (R00199, EC 2.7.9.2). Catalysed by pyruvate, water dikinase: DM292_09235.
(3) Phosphoenolpyruvate <=> Oxaloacetate. Orthophosphate + Oxaloacetate <=> H2O + Phosphoenolpyruvate + CO2 (R00345, EC 4.1.1.31). Catalysed by phosphoenolpyruvate carboxylase: DM292_04990.
  Alternative to steps 2-3: Pyruvate <=> Oxaloacetate. ATP + Pyruvate + HCO3- <=> ADP + Orthophosphate + Oxaloacetate (R00344, EC 6.4.1.1). Catalysed by pyruvate carboxylase subunit B: oadA (DM292_17870).
(4) Oxaloacetate <=> (S)-Malate. Reaction R00342.
(5) (S)-Malate <=> Fumarate. Reaction R01082 (DM292_13540, DM292_11160), as in step 7 of reaction sequence 2.
(6) Fumarate <=> Succinate. Reaction R02164 (DM292_10115, sdhB, sdhC, sdhD), as in step 6 of reaction sequence 2.
(7) Succinate <=> Succinyl-CoA. ATP + Succinate + CoA <=> ADP + Orthophosphate + Succinyl-CoA (R00405, EC 6.2.1.5). Catalysed by succinyl-CoA synthetase alpha subunit: DM292_10085; succinyl-CoA synthetase beta subunit: DM292_10090.
(8) Succinyl-CoA <=> 2-Oxoglutarate. Reaction R01197.
(9) 2-Oxoglutarate <=> Isocitrate. Isocitrate + NADP+ <=> 2-Oxoglutarate + CO2 + NADPH + H+ (R00267, EC 1.1.1.42). Catalysed by isocitrate dehydrogenase: DM292_07870, DM292_07875.
(10) Isocitrate <=> cis-Aconitate. Isocitrate <=> cis-Aconitate + H2O (R01900, EC 4.2.1.3). Catalysed by aconitate hydratase: acnA; aconitate hydratase 2 / 2-methylisocitrate dehydratase: acnB.
(11) cis-Aconitate <=> Citrate. Citrate <=> cis-Aconitate + H2O (R01325, EC 4.2.1.3). Catalysed by aconitate hydratase: acnA; aconitate hydratase 2 / 2-methylisocitrate dehydratase: acnB.
(12) Citrate <=> (3S)-Citryl-CoA. Reaction R01322.
(13) (3S)-Citryl-CoA <=> Oxaloacetate + Acetyl-CoA. Reaction R00354.

Reaction sequence 14 (genes listed for only part of it):
(1) Glycine <=> L-Serine. 5,10-Methylenetetrahydrofolate + Glycine + H2O <=> Tetrahydrofolate + L-Serine (R00945, EC 2.1.2.1). Catalysed by glycine hydroxymethyltransferase: glyA (DM292_14595).
(2) L-Serine <=> Hydroxypyruvate. Reaction R00588.
(3) Hydroxypyruvate <=> D-Glycerate. D-Glycerate + NAD+ <=> Hydroxypyruvate + NADH + H+ (R01388, EC 1.1.1.29, 1.1.1.81). Catalysed by glycerate dehydrogenase: DM292_13690; glyoxylate/hydroxypyruvate reductase: DM292_11610.
(4) D-Glycerate <=> 2-Phospho-D-glycerate. D-Glycerate + ATP <=> 2-Phospho-D-glycerate + ADP (R08572, EC 2.7.1.165). Catalysed by glycerate 2-kinase: DM292_03065.
(5) 2-Phospho-D-glycerate <=> Phosphoenolpyruvate. 2-Phospho-D-glycerate <=> Phosphoenolpyruvate + H2O (R00658, EC 4.2.1.11). Catalysed by enolase 1/2/3: DM292_11765.
(6) Phosphoenolpyruvate <=> Oxaloacetate. Reaction R00345 (DM292_04990), as in step 3 of reaction sequence 13.
(7) Oxaloacetate <=> (S)-Malate. Reaction R00342.
(8) (S)-Malate <=> L-Malyl-CoA. Reaction R01256.
(9) L-Malyl-CoA <=> Glyoxylate. Reaction R00473.
(10) Glyoxylate <=> Glycine. Reaction R00588.

Reaction sequence 15 (genes listed for only part of it):
(1) S,S-Dimethyl-beta-propiothetin <=> 3-(Methylthio)propanoate. Reaction R10333.
(2) 3-(Methylthio)propanoate <=> 3-(Methylthio)propanoyl-CoA. ATP + 3-(Methylthio)propanoate + CoA <=> AMP + Diphosphate + 3-(Methylthio)propanoyl-CoA (R10820, EC 6.2.1.44). Catalysed by 3-(methylthio)propionyl---CoA ligase: DM292_09900.
(3) 3-(Methylthio)propanoyl-CoA <=> 3-(Methylthio)acryloyl-CoA. 3-(Methylthio)propanoyl-CoA + Acceptor <=> 3-(Methylthio)acryloyl-CoA + Reduced acceptor (R11130, EC 1.3.99.41). Catalysed by 3-(methylsulfanyl)propanoyl-CoA dehydrogenase: DM292_00035, DM292_00045, DM292_17190.
(4) 3-(Methylthio)acryloyl-CoA <=> Methanethiol + Acetaldehyde. Reaction R10936.

Further reactions:
  Acetyl-CoA <=> Malonyl-CoA. ATP + Acetyl-CoA + HCO3- <=> ADP + Orthophosphate + Malonyl-CoA (R00742, EC 6.4.1.2). Catalysed by acetyl-CoA carboxylase, biotin carboxylase subunit: accC (DM292_02250); acetyl-CoA carboxylase carboxyl transferase subunit alpha: DM292_11785; acetyl-CoA carboxylase carboxyl transferase subunit beta: DM292_10660; acetyl-CoA carboxylase biotin carboxyl carrier protein: DM292_02255.
  3-Hydroxypropionyl-CoA <=> Propenoyl-CoA. 3-Hydroxypropionyl-CoA <=> Propenoyl-CoA + H2O (R03045, EC 4.2.1.17). Catalysed by enoyl-CoA hydratase: DM292_09870, DM292_17555; 3-hydroxyacyl-CoA dehydrogenase / enoyl-CoA hydratase / 3-hydroxybutyryl-CoA epimerase / enoyl-CoA isomerase: fadB (DM292_11015).
  Propenoyl-CoA <=> Propanoyl-CoA. Propanoyl-CoA + NADP+ <=> Propenoyl-CoA + NADPH + H+ (R00919, EC 1.3.1.-). Catalysed by acrylyl-CoA reductase (NADPH): DM292_08185.
  Crotonoyl-CoA <=> (S)-3-Hydroxybutanoyl-CoA. (S)-3-Hydroxybutanoyl-CoA <=> Crotonoyl-CoA + H2O (R03026, EC 4.2.1.17). Catalysed by enoyl-CoA hydratase: DM292_09870, DM292_17555; 3-hydroxyacyl-CoA dehydrogenase / enoyl-CoA hydratase / 3-hydroxybutyryl-CoA epimerase / enoyl-CoA isomerase: fadB.
  (S)-3-Hydroxybutanoyl-CoA <=> Acetoacetyl-CoA. (S)-3-Hydroxybutanoyl-CoA + NAD+ <=> Acetoacetyl-CoA + NADH + H+ (R01975, EC 1.1.1.35). Catalysed by 3-hydroxyacyl-CoA dehydrogenase / enoyl-CoA hydratase / 3-hydroxybutyryl-CoA epimerase / enoyl-CoA isomerase: fadB; 3-hydroxyacyl-CoA dehydrogenase: DM292_18625.
  Acetoacetyl-CoA <=> Acetyl-CoA. 2 Acetyl-CoA <=> CoA + Acetoacetyl-CoA (R00238, EC 2.3.1.16, 2.3.1.9). Catalysed by acetyl-CoA C-acetyltransferase: DM292_02610, DM292_09910, DM292_17535, DM292_17550; acetyl-CoA acyltransferase: DM292_06340, fadA (DM292_11010).
  2-Hydroxymuconate <=> gamma-Oxalocrotonate (R03966, EC 5.3.2.6). Catalysed by 4-oxalocrotonate tautomerase: DM292_17620.
  2-Hydroxy-5-methyl-cis,cis-muconate <=> 2-Oxo-5-methyl-cis-muconate (R05389, EC 5.3.2.6). Catalysed by 4-oxalocrotonate tautomerase: DM292_17620.
  (R)-3-Hydroxybutanoyl-CoA <=> Crotonoyl-CoA. (R)-3-Hydroxybutanoyl-CoA <=> Crotonoyl-CoA + H2O (R03027, EC 4.2.1.55). Catalysed by 3-hydroxybutyryl-CoA dehydratase: DM292_03920.
  Oxaloacetate + Acetyl-CoA <=> Citrate. Citrate + CoA <=> Acetyl-CoA + H2O + Oxaloacetate (R00351, EC 2.3.3.1, 2.3.3.5). Catalysed by citrate synthase: gltA (DM292_10130); 2-methylcitrate synthase: DM292_09260.
  Isocitrate <=> Oxalosuccinate. Isocitrate + NADP+ <=> Oxalosuccinate + NADPH + H+ (R01899, EC 1.1.1.42). Catalysed by isocitrate dehydrogenase: DM292_07870, DM292_07875.
  Oxalosuccinate <=> 2-Oxoglutarate. Oxalosuccinate <=> 2-Oxoglutarate + CO2 (R00268, EC 1.1.1.42). Catalysed by isocitrate dehydrogenase: DM292_07870, DM292_07875.
  2-Oxoglutarate <=> L-Glutamate. L-Glutamate + NADP+ + H2O <=> 2-Oxoglutarate + Ammonia + NADPH + H+ (R00248, EC 1.4.1.13, 1.4.1.4). Catalysed by glutamate dehydrogenase (NADP+): DM292_14630; glutamate synthase (NADPH) large chain: DM292_15890; glutamate synthase (NADPH) small chain: DM292_15885.
  5-Aminopentanoate <=> 5-Oxopentanoate. 5-Aminopentanoate + 2-Oxoglutarate <=> 5-Oxopentanoate + L-Glutamate (R02274, EC 2.6.1.48). Catalysed by 5-aminovalerate/4-aminobutyrate aminotransferase: DM292_15600.
  5-Oxopentanoate <=> Glutarate. 5-Oxopentanoate + NAD+ + H2O <=> Glutarate + NADH + H+ (R02401, EC 1.2.1.20). Catalysed by succinate-semialdehyde dehydrogenase / glutarate-semialdehyde dehydrogenase: DM292_15605, DM292_18635.
  Glutaryl-CoA <=> Crotonoyl-CoA. Glutaryl-CoA + Electron-transferring flavoprotein <=> Crotonoyl-CoA + Reduced electron-transferring flavoprotein + CO2 (R02488, EC 1.3.8.6). Catalysed by glutaryl-CoA dehydrogenase: DM292_16485.
  5-Carboxy-2-pentenoyl-CoA <=> (3S)-3-Hydroxyadipyl-CoA. 5-Carboxy-2-pentenoyl-CoA + H2O <=> (3S)-3-Hydroxyadipyl-CoA (R06942, EC 4.2.1.17). Catalysed by enoyl-CoA hydratase: DM292_09870, DM292_17555; 3-hydroxyacyl-CoA dehydrogenase / enoyl-CoA hydratase / 3-hydroxybutyryl-CoA epimerase / enoyl-CoA isomerase: fadB.
  (3S)-3-Hydroxyadipyl-CoA <=> 3-Oxoadipyl-CoA. (3S)-3-Hydroxyadipyl-CoA + NAD+ <=> 3-Oxoadipyl-CoA + NADH + H+ (R06941, EC 1.1.1.157, 1.1.1.35). Catalysed by 3-hydroxybutyryl-CoA dehydrogenase: DM292_16330, DM292_17575; 3-hydroxyacyl-CoA dehydrogenase / enoyl-CoA hydratase / 3-hydroxybutyryl-CoA epimerase / enoyl-CoA isomerase: fadB.
  3-Oxoadipyl-CoA <=> Succinyl-CoA. Succinyl-CoA + Acetyl-CoA <=> CoA + 3-Oxoadipyl-CoA (R00829, EC 2.3.1.16, 2.3.1.174). Catalysed by acetyl-CoA acyltransferase: DM292_06340, fadA; 3-oxoadipyl-CoA thiolase: pcaF (DM292_13015).
  Coenzyme M 7-mercaptoheptanoylthreonine-phosphate heterodisulfide <=> Coenzyme B + Coenzyme M. Coenzyme B + Coenzyme M + 2 Reduced ferredoxin + 2 CO2 + 2 H+ <=> Coenzyme M 7-mercaptoheptanoylthreonine-phosphate heterodisulfide + 2 Oxidized ferredoxin + 2 Formate (R11944, EC 1.8.98.6). Catalysed by formate dehydrogenase (coenzyme F420) alpha subunit: DM292_16890.
  Acetate <=> Acetyl-CoA. ATP + Acetate + CoA <=> AMP + Diphosphate + Acetyl-CoA (R00235, EC 6.2.1.1). Catalysed by acetyl-CoA synthetase: DM292_08760, acs (DM292_11030).
  10-Formyltetrahydrofolate <=> 5,10-Methenyltetrahydrofolate. 5,10-Methenyltetrahydrofolate + H2O <=> 10-Formyltetrahydrofolate + H+ (R01655, EC 3.5.4.9). Catalysed by methylenetetrahydrofolate dehydrogenase (NADP+) / methenyltetrahydrofolate cyclohydrolase: DM292_09160.
  5,10-Methenyltetrahydrofolate <=> 5,10-Methylenetetrahydrofolate. 5,10-Methylenetetrahydrofolate + NADP+ <=> 5,10-Methenyltetrahydrofolate + NADPH (R01220, EC 1.5.1.5). Catalysed by methylenetetrahydrofolate dehydrogenase (NADP+) / methenyltetrahydrofolate cyclohydrolase: DM292_09160.
  5,10-Methylenetetrahydrofolate <=> 5-Methyltetrahydrofolate. 5-Methyltetrahydrofolate + NAD+ <=> 5,10-Methylenetetrahydrofolate + NADH + H+ (R07168, EC 1.5.1.54). Catalysed by methylenetetrahydrofolate reductase (NADH): metF (DM292_20815).
  3-Oxopropanoate <=> Acetyl-CoA. 3-Oxopropanoate + CoA + NAD+ <=> Acetyl-CoA + CO2 + NADH + H+ (R00705, EC 1.2.1.18, 1.2.1.27). Catalysed by malonate-semialdehyde dehydrogenase (acetylating) / methylmalonate-semialdehyde dehydrogenase: mmsA (DM292_09865), mmsA (DM292_16235).
  3-Oxopropanoate <=> Acetyl-CoA. 3-Oxopropanoate + CoA + NADP+ <=> Acetyl-CoA + CO2 + NADPH + H+ (R00706, EC 1.2.1.18). Catalysed by malonate-semialdehyde dehydrogenase (acetylating) / methylmalonate-semialdehyde dehydrogenase: mmsA.
  Oxaloacetate <=> Phosphoenolpyruvate. ATP + Oxaloacetate <=> ADP + Phosphoenolpyruvate + CO2 (R00341, EC 4.1.1.49). Catalysed by phosphoenolpyruvate carboxykinase (ATP): DM292_17315.
  (S)-Malate <=> Pyruvate + CO2. (S)-Malate + NADP+ <=> Pyruvate + CO2 + NADPH + H+ (R00216, EC 1.1.1.40). Catalysed by malate dehydrogenase (oxaloacetate-decarboxylating)(NADP+): DM292_15940.
  Nitrite <=> Ammonia. Ammonia + 3 NADP+ + 2 H2O <=> Nitrite + 3 NADPH + 3 H+ (R00789, EC 1.7.1.4). Catalysed by nitrite reductase [NAD(P)H] small subunit: nirD.
  Thiosulfate <=> Tetrathionate. 2 Thiosulfate + 2 Ferricytochrome c <=> Tetrathionate + 2 Ferrocytochrome c (R00029, EC 1.8.2.2). Catalysed by thiosulfate dehydrogenase: DM292_04515.
  Acetaldehyde <=> Acetate. Acetaldehyde + NADP+ + H2O <=> Acetate + NADPH + H+ (R00711, EC 1.2.1.-). Catalysed by aldehyde dehydrogenase: DM292_00870, DM292_09010.
  Glycolaldehyde <=> Glycolate. Glycolaldehyde + NAD+ + H2O <=> Glycolate + NADH + H+ (R01333, EC 1.2.1.21). Catalysed by lactaldehyde dehydrogenase / glycolaldehyde dehydrogenase: DM292_07545.
  Glycolate <=> Glyoxylate. Glycolate + NADP+ <=> Glyoxylate + NADPH + H+ (R00465, EC 1.1.1.79). Catalysed by glyoxylate/hydroxypyruvate reductase: DM292_11610.
  Glycolate <=> Glyoxylate. Glycolate + Oxygen <=> Glyoxylate + Hydrogen peroxide (R00475, EC 1.1.3.15). Catalysed by glycolate dehydrogenase FAD-linked subunit: DM292_16545; glycolate dehydrogenase FAD-binding subunit: DM292_16540; glycolate dehydrogenase iron-sulfur subunit: DM292_16535.
  Glycolate <=> Glyoxylate. Glycolate + Acceptor <=> Glyoxylate + Reduced acceptor (R00476, EC 1.1.99.14). Catalysed by glycolate dehydrogenase FAD-linked subunit: DM292_16545; glycolate dehydrogenase FAD-binding subunit: DM292_16540; glycolate dehydrogenase iron-sulfur subunit: DM292_16535.
  Glycolate <=> Glyoxylate. Glycolate + NAD+ <=> Glyoxylate + NADH + H+ (R00717, EC 1.1.1.29). Catalysed by glycerate dehydrogenase: DM292_13690.
  Succinate <=> Succinyl-CoA. Succinyl-CoA + Acetate <=> Acetyl-CoA + Succinate (R10343, EC 2.8.3.18). Catalysed by succinyl-CoA:acetate CoA-transferase: DM292_00525, DM292_04750.
  Fumarate + Acetoacetate <=> 4-Fumarylacetoacetate. Acetoacetate + Fumarate <=> 4-Fumarylacetoacetate + H2O (R01364, EC 3.7.1.2). Catalysed by fumarylacetoacetate (FAA) hydrolase: DM292_14915.
  (S)-Malate <=> Glyoxylate. (S)-Malate + CoA <=> Acetyl-CoA + H2O + Glyoxylate (R00472, EC 2.3.3.9). Catalysed by malate synthase: DM292_16525, DM292_21020.
  Pyruvate <=> Phosphoenolpyruvate. ATP + Pyruvate <=> ADP + Phosphoenolpyruvate (R00200, EC 2.7.1.40). Catalysed by pyruvate kinase: pyk (DM292_03060), pyk (DM292_13525).

The pathway described above: Microbial metabolism in diverse environments - Stutzerimonas frequens
KEGG pathway psed01120
Class: Pathway map
